Ubiquinone and other terpenoid-quinone biosynthesis in Thioalkalivibrio paradoxus ARh 1
Subsystem of KBase model GCF_000227685.2, a genome-scale metabolic model of Thioalkalivibrio paradoxus ARh 1. It holds 17 reactions and 18 genes.
The model file names no subsystems; reactions are grouped by the subsystem or pathway that their identifiers have in BiGG, VMH, KEGG or MetaCyc, so a group may be only a fragment of its pathway.

reaction | equation | compartment | EC | gene rule | PMID
L-Tyrosine:2-oxoglutarate aminotransferase | 2-Oxoglutarate + L-Tyrosine <-> L-Glutamate + p-hydroxyphenylpyruvate | cytosol | 2.6.1.1, 2.6.1.5, 2.6.1.57 | (THITH_RS04650 and THITH_RS08315) or (THITH_RS07700 and THITH_RS14120) | -
chorismate pyruvate-lyase (4-hydroxybenzoate-forming) | Chorismate -> Pyruvate + 4-Hydroxybenzoate | cytosol | 4.1.3.40 | THITH_RS04150 | -
solanesyl-diphosphate:4-hydroxybenzoate nonaprenyltransferase | 4-Hydroxybenzoate + Solanesyl diphosphate <-> PPi + H+ + Nonaprenyl-4-hydroxybenzoate | cytosol | 2.5.1.39 | THITH_RS15165 | -
all-trans-octaprenyl-diphosphate:4-hydroxybenzoate 3-octaprenyltransferase | 4-Hydroxybenzoate + Farnesylfarnesylgeraniol -> PPi + H+ + 3-Octaprenyl-4-hydroxybenzoate | cytosol | 2.5.1.-, 2.5.1.39 | THITH_RS15165 | -
3-octaprenyl-4-hydroxybenzoate carboxy-lyase | H+ + 3-Octaprenyl-4-hydroxybenzoate -> CO2 + 2-Octaprenylphenol | cytosol | 4.1.1.- | THITH_RS00050 or THITH_RS14260 | -
rxn03394 | NADPH + O2 + H+ + 2-Octaprenylphenol -> H2O + NADP + 2-Octaprenyl-6-hydroxyphenol | cytosol | 1.14.13.- | THITH_RS00525 | -
S-adenosyl-L-methionine:3-(all-trans-octaprenyl)benzene-1,2-diol 2-O-methyltransferase | S-Adenosyl-L-methionine + 2-Octaprenyl-6-hydroxyphenol <-> S-Adenosyl-homocysteine + H+ + 2-Octaprenyl-6-methoxyphenol | cytosol | 2.1.1.222 | THITH_RS08800 and THITH_RS09305 | -
3-demethylubiquinone-9 3-o-methyltransferase | S-Adenosyl-L-methionine + 2-Octaprenyl-3-methyl-5-hydroxy-6-methoxy-1,4-benzoquinone <-> S-Adenosyl-homocysteine + H+ + Ubiquinone-8 | cytosol | 2.1.1.64 | THITH_RS08800 and THITH_RS09305 | -
Chorismate hydroxymutase | Chorismate <-> Isochorismate | cytosol | 5.4.4.2, 5.4.99.6 | THITH_RS08115 or THITH_RS08115 | -
2-succinyl-5-enolpyruvyl-6-hydroxy-3-cyclohexene-1-carboxylate synthase | 2-Oxoglutarate + H+ + Isochorismate -> CO2 + 2-Succinyl-5-enolpyruvyl-6-hydroxy-3-cyclohexene-1-carboxylate | cytosol | 2.2.1.9 | THITH_RS08110 | -
2-succinyl-6-hydroxy-2,4-cyclohexadiene-1-carboxylate synthase | 2-Succinyl-5-enolpyruvyl-6-hydroxy-3-cyclohexene-1-carboxylate -> Pyruvate + SHCHC | cytosol | 4.2.99.20 | THITH_RS08105 | -
(1R,6R)-6-hydroxy-2-succinylcyclohexa-2,4-diene-1-carboxylate hydrolyase (2-succinylbenzoate-forming) | SHCHC -> H2O + Succinylbenzoate | cytosol | 4.2.1.113 | THITH_RS08095 | -
O-Succinylbenzoate:CoA ligase (AMP-forming) | ATP + CoA + Succinylbenzoate -> PPi + AMP + H+ + Succinylbenzoyl-CoA | cytosol | 6.2.1.26 | THITH_RS08090 | -
O-Succinylbenzoyl-CoA 1,4-dihydroxy-2-naphthoate-lyase | Succinylbenzoyl-CoA -> CoA + 1-4-Dihydroxy-2-naphthoate | cytosol | 4.1.3.36 | THITH_RS08100 | -
4-(2-carboxyphenyl)-4-oxobutanoyl-CoA dehydratase (cyclizing) | H+ + Succinylbenzoyl-CoA -> H2O + 1,4-Dihydroxy-2-naphthoyl-CoA | cytosol | 4.1.3.36 | THITH_RS08100 | -
rxn03397_c0 | S-Adenosyl-L-methionine + 2-Octaprenyl-6-methoxy-1,4-benzoquinone -> S-Adenosyl-homocysteine + H+ + 2-Octaprenyl-3-methyl-6-methoxy-1,4-benzoquinone | cytosol | 2.1.1.201 | - | -
2-Octaprenyl-3-methyl-6-methoxy-1,4-benzoquinone ,NADPH2:oxygen oxidoreductase | NADPH + O2 + H+ + 2-Octaprenyl-3-methyl-6-methoxy-1,4-benzoquinone -> H2O + NADP + 2-Octaprenyl-3-methyl-5-hydroxy-6-methoxy-1,4-benzoquinone | cytosol | 1.14.13.- | THITH_RS11050 | -